KBase model GCF_001611135.1: Folate biosynthesis
Organism: Pediococcus damnosus
11 reactions and 6 genes.
The model file names no subsystems; reactions are grouped by the subsystem or pathway that their identifiers have in BiGG, VMH, KEGG or MetaCyc, so a group may be only a fragment of its pathway.

reaction | equation | compartment | EC | gene rule | PMID
GTP 8,9-hydrolase | H2O + GTP → Formamidopyrimidine nucleoside triphosphate | cytosol | 3.5.4.16 | ADU72_RS05830 | -
formamidopyrimidine nucleoside triphosphate amidohydrolase | H2O + Formamidopyrimidine nucleoside triphosphate ⇌ Formate + H+ + 2,5-Diaminopyrimidine nucleoside triphosphate | cytosol | 3.5.4.16 | ADU72_RS05830 | -
2,5-Diaminopyrimidine nucleoside triphosphate mutase | 2,5-Diaminopyrimidine nucleoside triphosphate ⇌ 2,5-Diamino-6-(5'-triphosphoryl-3',4'-trihydroxy-2'-oxopentyl)- amino-4-oxopyrimidine | cytosol | 3.5.4.16 | ADU72_RS05830 | -
2-Amino-4-hydroxy-6-(erythro-1,2,3-trihydroxypropyl) dihydropteridine triphosphate hydrolase | 2,5-Diamino-6-(5'-triphosphoryl-3',4'-trihydroxy-2'-oxopentyl)- amino-4-oxopyrimidine → H2O + 7,8-Dihydroneopterin 3'-triphosphate | cytosol | 3.5.4.16 | ADU72_RS05830 | -
2-Amino-4-hydroxy-6-(erythro-1,2,3-trihydroxypropyl) dihydropteridine triphosphate phosphohydrolase (alkaline optimum) | 3 H2O + 7,8-Dihydroneopterin 3'-triphosphate → 3 Phosphate + 3 H+ + Dihydroneopterin | cytosol | 3.1.3.1 | - | -
2-amino-4-hydroxy-6-(D-erythro-1,2,3-trihydroxypropyl)-7,8-dihydropteridine glycolaldehyde-lyase | Dihydroneopterin ⇌ Glycolaldehyde + 6-hydroxymethyl dihydropterin | cytosol | 4.1.2.25 | ADU72_RS05840 | -
ATP:2-amino-4-hydroxy-6-hydroxymethyl-7,8-dihydropteridine 6'-pyrophosphotransferase | ATP + 6-hydroxymethyl dihydropterin ⇌ AMP + H+ + 2-Amino-4-hydroxy-6-hydroxymethyl-7-8-dihydropteridinediphosphate | cytosol | 2.7.6.3 | ADU72_RS05835 | -
2-amino-4-hydroxy-6-hydroxymethyl-7,8-dihydropteridine-diphosphate:4-aminobenzoate 2-amino-4-hydroxydihydropteridine-6-methenyltransferase | ABEE + 2-Amino-4-hydroxy-6-hydroxymethyl-7-8-dihydropteridinediphosphate → PPi + H+ + Dihydropteroate | cytosol | 2.5.1.15 | ADU72_RS05815 | -
2-amino-4-hydroxy-6-hydroxymethyl-7,8-dihydropteridine:4-aminobenzoate 2-amino-4-hydroxydihydropteridine-6-methenyltransferase | ABEE + 6-hydroxymethyl dihydropterin ⇌ H2O + Dihydropteroate | cytosol | 2.5.1.15 | ADU72_RS05815 | -
7,8-dihydropteroate:L-glutamate ligase (ADP-forming) | ATP + L-Glutamate + Dihydropteroate → ADP + Phosphate + H+ + Dihydrofolate | cytosol | 6.3.2.12, 6.3.2.17 | ADU72_RS05825 and ADU72_RS08105 | -
Tetrahydrofolate:L-glutamate gamma-ligase (ADP-forming) | ATP + L-Glutamate + Tetrahydrofolate → ADP + Phosphate + H+ + THF-L-glutamate | cytosol | 6.3.2.17 | ADU72_RS05825 and ADU72_RS08105 | -

Genes: ADU72_RS05815, ADU72_RS05840, ADU72_RS05830, ADU72_RS05835, ADU72_RS05825, ADU72_RS08105